Glycolysis / Gluconeogenesis - Acinetobacter sp. TGL-Y2
KEGG pathway acv00010
Organism: Acinetobacter sp. TGL-Y2 (Prokaryotes > Bacteria > other Gammaproteobacteria > Acinetobacter)
Derived from the reference map by orthology, which does not show that the pathway is active here.
Class: Metabolism > Carbohydrate metabolism

[Gluconeogenesis, oxaloacetate => fructose-6P (module M00003, complete in this genome)]
1. Oxaloacetate => Phosphoenolpyruvate. GTP + Oxaloacetate <=> GDP + Phosphoenolpyruvate + CO2 (R00431, EC 4.1.1.32). Catalysed by phosphoenolpyruvate carboxykinase (GTP): AMD27_11515. Alternatively: ITP + Oxaloacetate <=> IDP + Phosphoenolpyruvate + CO2 (R00726, EC 4.1.1.32). Catalysed by phosphoenolpyruvate carboxykinase (GTP): AMD27_11515.
2. Phosphoenolpyruvate <=> 2-Phospho-D-glycerate. 2-Phospho-D-glycerate <=> Phosphoenolpyruvate + H2O (R00658, EC 4.2.1.11). Catalysed by enolase 1/2/3: eno (AMD27_09140).
3. 2-Phospho-D-glycerate <=> 3-Phospho-D-glycerate (R01518, EC 5.4.2.12). Catalysed by 2,3-bisphosphoglycerate-independent phosphoglycerate mutase: AMD27_00975.
4. 3-Phospho-D-glycerate <=> 3-Phospho-D-glyceroyl phosphate. ATP + 3-Phospho-D-glycerate <=> ADP + 3-Phospho-D-glyceroyl phosphate (R01512, EC 2.7.2.3). Catalysed by phosphoglycerate kinase: AMD27_07235.
5. 3-Phospho-D-glyceroyl phosphate <=> D-Glyceraldehyde 3-phosphate. D-Glyceraldehyde 3-phosphate + Orthophosphate + NAD+ <=> 3-Phospho-D-glyceroyl phosphate + NADH + H+ (R01061, EC 1.2.1.12). Catalysed by glyceraldehyde 3-phosphate dehydrogenase (phosphorylating): AMD27_06535, AMD27_10290.
6. D-Glyceraldehyde 3-phosphate <=> Glycerone phosphate (R01015, EC 5.3.1.1). Catalysed by triosephosphate isomerase (TIM): AMD27_01465.
7. Glycerone phosphate + D-Glyceraldehyde 3-phosphate <=> D-Fructose 1,6-bisphosphate. D-Fructose 1,6-bisphosphate <=> Glycerone phosphate + D-Glyceraldehyde 3-phosphate (R01068, EC 4.1.2.13). Catalysed by fructose-bisphosphate aldolase, class II: AMD27_07245.
8. D-Fructose 1,6-bisphosphate => D-Fructose 6-phosphate. D-Fructose 1,6-bisphosphate + H2O <=> D-Fructose 6-phosphate + Orthophosphate (R00762, EC 3.1.3.11). Catalysed by fructose-1,6-bisphosphatase I: AMD27_10635.

[Pyruvate oxidation, pyruvate => acetyl-CoA (module M00307, complete in this genome)]
1. Pyruvate + Thiamin diphosphate => 2-(alpha-Hydroxyethyl)thiamine diphosphate. Pyruvate + Thiamin diphosphate <=> 2-(alpha-Hydroxyethyl)thiamine diphosphate + CO2 (R00014, EC 1.2.4.1). Catalysed by pyruvate dehydrogenase E1 component: aceE (AMD27_15285).
2. 2-(alpha-Hydroxyethyl)thiamine diphosphate + Enzyme N6-(lipoyl)lysine <=> [Dihydrolipoyllysine-residue acetyltransferase] S-acetyldihydrolipoyllysine + Thiamin diphosphate (R03270, EC 1.2.4.1). Catalysed by pyruvate dehydrogenase E1 component: aceE.
3. [Dihydrolipoyllysine-residue acetyltransferase] S-acetyldihydrolipoyllysine <=> Acetyl-CoA + Enzyme N6-(dihydrolipoyl)lysine. Acetyl-CoA + Enzyme N6-(dihydrolipoyl)lysine <=> CoA + [Dihydrolipoyllysine-residue acetyltransferase] S-acetyldihydrolipoyllysine (R02569, EC 2.3.1.12). Catalysed by pyruvate dehydrogenase E2 component (dihydrolipoyllysine-residue acetyltransferase): AMD27_15280.
Alternative to steps 1-3: Pyruvate => Acetyl-CoA. Pyruvate + CoA + NAD+ <=> Acetyl-CoA + CO2 + NADH + H+ (R00209, EC 1.2.1.104). Catalysed by pyruvate dehydrogenase E1 component: aceE; dihydrolipoyl dehydrogenase: AMD27_04670, AMD27_13710; pyruvate dehydrogenase E2 component (dihydrolipoyllysine-residue acetyltransferase): AMD27_15280.
4. Enzyme N6-(dihydrolipoyl)lysine <=> Enzyme N6-(lipoyl)lysine. Enzyme N6-(dihydrolipoyl)lysine + NAD+ <=> Enzyme N6-(lipoyl)lysine + NADH + H+ (R07618, EC 1.8.1.4). Catalysed by dihydrolipoyl dehydrogenase: AMD27_04670, AMD27_13710.

[Further reactions]
alpha-D-Glucose 6-phosphate <=> D-Fructose 6-phosphate (R13199, EC 5.3.1.9). Catalysed by glucose-6-phosphate isomerase: AMD27_00445.
alpha-D-Glucose 6-phosphate <=> beta-D-Glucose 6-phosphate (R02739, EC 5.3.1.9). Catalysed by glucose-6-phosphate isomerase: AMD27_00445.
alpha-D-Glucose 6-phosphate <=> beta-D-Fructose 6-phosphate (R02740, EC 5.3.1.9). Catalysed by glucose-6-phosphate isomerase: AMD27_00445.
Pyruvate <=> Phosphoenolpyruvate. ATP + Pyruvate + H2O <=> AMP + Phosphoenolpyruvate + Orthophosphate (R00199, EC 2.7.9.2). Catalysed by pyruvate, water dikinase: AMD27_06650.
Acetate => Acetyl-CoA. ATP + Acetate + CoA <=> AMP + Diphosphate + Acetyl-CoA (R00235, EC 6.2.1.1). Catalysed by acetyl-CoA synthetase: AMD27_09440, AMD27_15195.
Acetaldehyde <=> Acetate. Acetaldehyde + NAD+ + H2O <=> Acetate + NADH + H+ (R00710, EC 1.2.1.3). Catalysed by aldehyde dehydrogenase (NAD+): AMD27_06735.
Acetaldehyde <=> Acetate. Acetaldehyde + NADP+ + H2O <=> Acetate + NADPH + H+ (R00711, EC 1.2.1.-). Catalysed by aldehyde dehydrogenase: AMD27_09280.
Ethanol <=> Acetaldehyde. Ethanol + NADP+ <=> Acetaldehyde + NADPH + H+ (R00746, EC 1.1.1.2). Catalysed by alcohol dehydrogenase (NADP+): AMD27_09300.
Ethanol <=> Acetaldehyde. Ethanol + NAD+ <=> Acetaldehyde + NADH + H+ (R00754, EC 1.1.1.1). Catalysed by S-(hydroxymethyl)glutathione dehydrogenase / alcohol dehydrogenase: AMD27_08110.
D-Glucose 1-phosphate <=> alpha-D-Glucose 6-phosphate (R00959, EC 5.4.2.2). Catalysed by phosphomannomutase / phosphoglucomutase: AMD27_03620.

[Modules complete in this genome]
Gluconeogenesis, oxaloacetate => fructose-6P (M00003)
Pyruvate oxidation, pyruvate => acetyl-CoA (M00307)
